Ligilactobacillus_salivarius_MAG_01_testmultiplegenomes (TheMEMOLab/SalmonMicrobialGenomeAtlas_SMGA), a genome-scale metabolic model of Ligilactobacillus salivarius: subsystems with one or two reactions

Pentose and glucuronate interconversions
- 2-Dehydro-D-gluconate + NADP+ <-> 2,5-diketo-D-gluconate + H+ + NADPH in the cytosol. 2-dehydro-D-gluconate:NADP+ 2-oxidoreductase, encoded by Ligilactobacillus_salivarius_MAG_01__testmultiplegenomes.RAST.CDS.1242.

Aminobenzoate degradation
- 4-nitrophenyl phosphate(2-) + H2O -> H+ + phosphate + 4-Hydroxynitrobenzene, p-Nitrophenol in the cytosol. 4-Nitrophenyl phosphate phosphohydrolase, encoded by Ligilactobacillus_salivarius_MAG_01__testmultiplegenomes.RAST.CDS.154.
- Benzamide + H2O -> benzoate + Ammonium in the cytosol. Acylamide aminohydrolase, encoded by Ligilactobacillus_salivarius_MAG_01__testmultiplegenomes.RAST.CDS.121.

Tryptophan metabolism
- 2 Acetyl-CoA <-> Acetoacetyl-CoA + CoA in the cytosol. Acetyl Coenzyme A C-Acetyltransferase (EC 2.3.1.9), no gene assigned.

Glutathione metabolism
- L-cysteinylglycine + H2O -> L-cysteine + Glycine in the cytosol. Alanyl Aminopeptidase (Cys-Gly) (EC 3.4.11.1, 3.4.11.2, 3.4.11.23), encoded by Ligilactobacillus_salivarius_MAG_01__testmultiplegenomes.RAST.CDS.369 or Ligilactobacillus_salivarius_MAG_01__testmultiplegenomes.RAST.CDS.619.
- ATP + L-cysteine + L-glutamate -> ADP + gamma-L-Glutamyl-L-cysteine + H+ + phosphate in the cytosol. Gamma-Glutamylcysteine Synthetase (EC 6.3.2.2), encoded by Ligilactobacillus_salivarius_MAG_01__testmultiplegenomes.RAST.CDS.984.

Benzoate degradation
- 2-Carboxy-2,5-dihydro-5-oxofuran-2-acetate + H+ -> 5-Oxo-4,5-dihydrofuran-2-acetate + CO2 in the cytosol. 4-carboxymuconolactone decarboxylase (EC 4.1.1.44), encoded by Ligilactobacillus_salivarius_MAG_01__testmultiplegenomes.RAST.CDS.881.

Nucleotide sugar metabolism
- dTTP + D-Glucose 1-phosphate + H+ -> dTDP-glucose(2-) + Diphosphate in the cytosol. Glucose-1-Phosphate Thymidylyltransferase (EC 2.7.7.24), no gene assigned.
- dTDP-glucose(2-) -> dTDP-4-dehydro-6-deoxy-alpha-D-glucose(2-) + H2O in the cytosol. DTDPglucose 4, 6-Dehydratase (EC 4.2.1.46), no gene assigned.

Miscellaneous
- CO2 + H2O <-> H+ + Bicarbonate in the cytosol. Carboxylic Acid Dissociation, no gene assigned.

Inorganic ion metabolism
- Mercury + NADP+ <-> H+ + Hg2+ + NADPH in the cytosol. Hg:NADP+ oxidoreductase, encoded by Ligilactobacillus_salivarius_MAG_01__testmultiplegenomes.RAST.CDS.145.

Histidine metabolism
- H2O + Indole-3-acetamide -> indole-3-acetate + Ammonium in the cytosol. iad[c] amidohydrolase, encoded by Ligilactobacillus_salivarius_MAG_01__testmultiplegenomes.RAST.CDS.121.

Purine catabolism
- H2O + IMP -> Inosine + phosphate in the cytosol. 5-Nucleotidase (IMP) (EC 3.1.3.5, 3.1.3.99), encoded by Ligilactobacillus_salivarius_MAG_01__testmultiplegenomes.RAST.CDS.439.
- 5-Phospho-alpha-D-ribose 1-diphosphate + Xanthine -> Diphosphate + Xanthosine 5-phosphate in the cytosol. xanthine phosphoribosyltransferase (EC 2.4.2.22, 2.4.2.8), encoded by Ligilactobacillus_salivarius_MAG_01__testmultiplegenomes.RAST.CDS.1688.

Propanoate metabolism
- 2-Oxobutanoate + CoA -> Formate + Propanoyl-CoA in the cytosol. 2-Oxobutanoate formate lyase (EC 2.3.1, 2.3.1.54), encoded by Ligilactobacillus_salivarius_MAG_01__testmultiplegenomes.RAST.CDS.34.
- phosphate + Propanoyl-CoA -> CoA + Propanoyl phosphate in the cytosol. Phosphate acetyltransferase (EC 2.3.1.222, 2.3.1.8), encoded by Ligilactobacillus_salivarius_MAG_01__testmultiplegenomes.RAST.CDS.1312.

Histone phosphorylation
- H+ + Protein N-pros-phosphohistidine + L-Sorbose <-> Protein histidine + L-Sorbose 1-phosphate in the cytosol. Protein-N(pai)-phosphohistidine:sugar N(pai)-phosphotransferase, encoded by Ligilactobacillus_salivarius_MAG_01__testmultiplegenomes.RAST.CDS.692 or Ligilactobacillus_salivarius_MAG_01__testmultiplegenomes.RAST.CDS.282.
- galactitol + Protein N-pros-phosphohistidine -> Galactitol 1-phosphate + Protein histidine in the cytosol. Protein-N(pai)-phosphohistidine:sugar N(pai)-phosphotransferase, encoded by Ligilactobacillus_salivarius_MAG_01__testmultiplegenomes.RAST.CDS.479.

Oxidative phosphorylation
- H2O + Diphosphate -> H+ + 2 phosphate in the cytosol. Inorganic Diphosphatase (EC 3.6.1.1), encoded by Ligilactobacillus_salivarius_MAG_01__testmultiplegenomes.RAST.CDS.550.

Lipoate metabolism
- ATP + Lipoate <-> lipoyl-AMP(1-) + Diphosphate in the cytosol. RE1944 (EC 2.7.7.63, 6.3.1.20), encoded by Ligilactobacillus_salivarius_MAG_01__testmultiplegenomes.RAST.CDS.1716.

Selenoamino acid metabolism
- ATP + H2O + selenomethionine -> phosphate + Diphosphate + Se-Adenosylselenomethionine in the cytosol. Selenomethionine Adenosyltransferase (EC 2.5.1.6), encoded by Ligilactobacillus_salivarius_MAG_01__testmultiplegenomes.RAST.CDS.218.

Others
- H2O + Peptide-L-methionine + Oxidized thioredoxin <-> Peptide-L-methionine (R)-S-oxide + Reduced thioredoxin in the cytosol. Peptide-methionine thioredoxin-disulfide S-oxidoreductase, encoded by Ligilactobacillus_salivarius_MAG_01__testmultiplegenomes.RAST.CDS.1291.

Sulfur metabolism
- H+ + NADPH + Oxidized thioredoxin <-> NADP+ + Reduced thioredoxin in the cytosol. Thioredoxin reductase (EC 1.8.1.9), encoded by Ligilactobacillus_salivarius_MAG_01__testmultiplegenomes.RAST.CDS.1230 or Ligilactobacillus_salivarius_MAG_01__testmultiplegenomes.RAST.CDS.830.

Glyoxylate and dicarboxylate metabolism
- 2-Hydroxy-3-oxopropanoate + H+ + NADH -> D-glycerate + NAD+ in the cytosol. tartronate semialdehyde reductase irreversible, encoded by Ligilactobacillus_salivarius_MAG_01__testmultiplegenomes.RAST.CDS.136.
- 2-Hydroxy-3-oxopropanoate + H+ + NADPH <-> D-glycerate + NADP+ in the cytosol. tartronate semialdehyde reductase, NADP, encoded by Ligilactobacillus_salivarius_MAG_01__testmultiplegenomes.RAST.CDS.136.

Tyrosine metabolism
- 2-Oxoglutarate + L-tyrosine <-> 3-(4-hydroxyphenyl)pyruvate + L-glutamate in the cytosol. Tyrosine Transaminase (EC 2.6.1.1, 2.6.1.5, 2.6.1.57), encoded by (Ligilactobacillus_salivarius_MAG_01__testmultiplegenomes.RAST.CDS.452 or Ligilactobacillus_salivarius_MAG_01__testmultiplegenomes.RAST.CDS.1351 or Ligilactobacillus_salivarius_MAG_01__testmultiplegenomes.RAST.CDS.884) or Ligilactobacillus_salivarius_MAG_01__testmultiplegenomes.RAST.CDS.548.

Unassigned
- ATP + D-glycerate -> 3-Phospho-D-glycerate + ADP + H+ in the cytosol. ATP:(R)-Glycerate 3-Phosphotransferase Ec:2.7.1.31, encoded by Ligilactobacillus_salivarius_MAG_01__testmultiplegenomes.RAST.CDS.1555.